Glycolysis/gluconeogenesis in Bacteroides vulgatus ERR2230079
Subsystem of AGORA2 Bacteroides vulgatus ERR2230079, a genome-scale metabolic model of Bacteroides vulgatus ERR2230079, version 2.01. It holds 23 reactions and 29 genes.

1. Acetyl Coenzyme A Synthetase (ACS), EC 6.2.1.1
   Acetate + ATP + CoA → Acetyl-CoA + AMP + Diphosphate  (cytosol)

2. alcohol dehydrogenase (ethanol) (ALCD2x), EC 1.1.1.1, 1.1.1.71
   Ethanol + NAD+ ⇌ Acetaldehyde + H+ + NADH  (cytosol)
   Genes: ERR2230079.contigs.RAST.CDS.3756

3. Enolase (ENO), EC 4.2.1.11
   D-Glycerate 2-phosphate ⇌ H2O + Phosphoenolpyruvate  (cytosol)
   Genes: ERR2230079.contigs.RAST.CDS.936

4. Pyruvate Kinase (PYK), EC 2.7.1.40
   ADP + H+ + Phosphoenolpyruvate → ATP + Pyruvate  (cytosol)
   Genes: ERR2230079.contigs.RAST.CDS.4490

5. Pyruvate,phosphate dikinase. (PPDK), EC 2.7.9.1
   ATP + phosphate + Pyruvate → AMP + H+ + Phosphoenolpyruvate + Diphosphate  (cytosol)
   Genes: ERR2230079.contigs.RAST.CDS.2839

6. phosphoenolpyruvate synthase (PPS), EC 2.7.9.2
   ATP + H2O + Pyruvate → AMP + 2 H+ + Phosphoenolpyruvate + phosphate  (cytosol)
   Genes: ERR2230079.contigs.RAST.CDS.1181

7. aldose 1-epimerase (glucose), reversible (GALM1r), EC 5.1.3.3
   beta D-glucose ⇌ D-glucose  (cytosol)
   Genes: ERR2230079.contigs.RAST.CDS.3739 or ERR2230079.contigs.RAST.CDS.1391 or ERR2230079.contigs.RAST.CDS.2962 or ERR2230079.contigs.RAST.CDS.1858 or ERR2230079.contigs.RAST.CDS.1855

8. Hexokinase (D-Glucose:ATP) (HEX1), EC 2.7.1.1, 2.7.1.2
   ATP + D-glucose → ADP + D-Glucose 6-phosphate + H+  (cytosol)
   Genes: ERR2230079.contigs.RAST.CDS.1918

9. alpha-D-Glucose 6-phosphate ketol-isomerase (G6PI), EC 5.3.1.9
   D-Glucose 6-phosphate ⇌ beta-D-glucose 6-phosphate  (cytosol)
   Genes: ERR2230079.contigs.RAST.CDS.761

10. beta-D-Glucose 6-phosphate ketol-isomerase (G6PI3), EC 5.3.1.9
   beta-D-glucose 6-phosphate ⇌ D-Fructose 6-phosphate  (cytosol)
   Genes: ERR2230079.contigs.RAST.CDS.761

11. Phosphofructokinase (PFK), EC 2.7.1.11
   ATP + D-Fructose 6-phosphate → ADP + D-Fructose 1,6-bisphosphate + H+  (cytosol)
   Genes: ERR2230079.contigs.RAST.CDS.381 or ERR2230079.contigs.RAST.CDS.4386 or ERR2230079.contigs.RAST.CDS.4036 or ERR2230079.contigs.RAST.CDS.3839

12. Fructose-Bisphosphate Aldolase (FBA), EC 4.1.2.13
   D-Fructose 1,6-bisphosphate ⇌ Dihydroxyacetone phosphate + Glyceraldehyde 3-phosphate  (cytosol)
   Genes: ERR2230079.contigs.RAST.CDS.3872 or (ERR2230079.contigs.RAST.CDS.3134 or ERR2230079.contigs.RAST.CDS.4040)

13. Triose-Phosphate Isomerase (TPI), EC 5.3.1.1
   Dihydroxyacetone phosphate ⇌ Glyceraldehyde 3-phosphate  (cytosol)
   Genes: ERR2230079.contigs.RAST.CDS.2336

14. Glyceraldehyde-3-Phosphate Dehydrogenase (GAPD), EC 1.2.1.12, 1.2.1.59
   Glyceraldehyde 3-phosphate + NAD+ + phosphate ⇌ 3-Phospho-D-glyceroyl phosphate + H+ + NADH  (cytosol)
   Genes: ERR2230079.contigs.RAST.CDS.239

15. Phosphoglycerate Kinase (PGK), EC 2.7.2.3
   3-Phospho-D-glycerate + ATP ⇌ 3-Phospho-D-glyceroyl phosphate + ADP  (cytosol)
   Genes: ERR2230079.contigs.RAST.CDS.1410

16. Fructose-Bisphosphatase (FBP), EC 3.1.3.11
   D-Fructose 1,6-bisphosphate + H2O → D-Fructose 6-phosphate + phosphate  (cytosol)
   Genes: ERR2230079.contigs.RAST.CDS.452

17. Glucose-6-Phosphate Isomerase (PGI), EC 5.3.1.9
   D-Glucose 6-phosphate ⇌ D-Fructose 6-phosphate  (cytosol)
   Genes: ERR2230079.contigs.RAST.CDS.761

18. phosphoglucomutase (PGMT2), EC 5.4.2.2
   beta D-Glucose 1-phosphate ⇌ beta-D-glucose 6-phosphate  (cytosol)
   Genes: ERR2230079.contigs.RAST.CDS.760

19. Phosphoglucomutase (PGMT), EC 5.4.2.2, 5.4.2.5, 5.4.2.8
   D-Glucose 1-phosphate ⇌ D-Glucose 6-phosphate  (cytosol)
   Genes: ERR2230079.contigs.RAST.CDS.1074

20. ATPD-glucose 6-phosphotransferase (HEXb), EC 2.7.1.1
   ATP + beta D-glucose → ADP + beta-D-glucose 6-phosphate + H+  (cytosol)
   Genes: ERR2230079.contigs.RAST.CDS.1918

21. pyruvate dehydrogenase (dihydrolipoamide dehydrogenase) (PDHc), EC 1.8.1.4
   dihydrolipoamide + NAD+ → H+ + lipoamide + NADH  (cytosol)
   Genes: ERR2230079.contigs.RAST.CDS.4314

22. Phosphofructokinase (PFK_2), EC 2.7.1.11
   ATP + D-Tagatose 6-phosphate → ADP + H+ + D-Tagatose 1,6-biphosphate  (cytosol)
   Genes: ERR2230079.contigs.RAST.CDS.3839 or ERR2230079.contigs.RAST.CDS.4386 or ERR2230079.contigs.RAST.CDS.4036 or ERR2230079.contigs.RAST.CDS.381

23. Phosphoglycerate Mutase (PGM), EC 5.4.2.1, 5.4.2.11, 5.4.2.12
   D-Glycerate 2-phosphate ⇌ 3-Phospho-D-glycerate  (cytosol)
   Genes: (ERR2230079.contigs.RAST.CDS.2147 or ERR2230079.contigs.RAST.CDS.4039) or ERR2230079.contigs.RAST.CDS.3162